Path2Models BMID000000142318: Valine, leucine and isoleucine degradation
Organism: Staphylococcus lugdunensis (strain N920143)
18 reactions and 20 genes.
The model assigns no subsystems; reactions are grouped by the KEGG pathway of their KEGG reaction, so a group may be only a fragment of its pathway. Arrows are two-way because the pipeline did not curate directions.

1. acetyl-CoA:acetoacetyl-CoA C-acetyltransferase (thioester-hydrolysing, carboxymethyl-forming) (MNXR2982_i), EC 2.3.3.10, 4.1.3.5
   H(+) + CoA + (3S)-3-hydroxy-3-methylglutaryl-CoA(5-) <-> acetoacetyl-CoA(4-) + H2O + acetyl-CoA(4-)  (intracellular)
   Genes: SLUG_04420
   KEGG R01978

2. Acetyl-CoA:acetyl-CoA C-acetyltransferase (MNXR341_i), EC 2.3.1.16, 2.3.1.9
   CoA + acetoacetyl-CoA(4-) <-> 2 acetyl-CoA(4-)  (intracellular)
   Genes: SLUG_04430 or SLUG_16640
   KEGG R00238

3. R07599 (MNXR60443_i), EC 1.2.4.4
   2 H(+) + 3-methyl-2-oxobutanoate + Thiamine diphosphate <-> CO(2) + 2-Methyl-1-hydroxypropyl-TPP  (intracellular)
   Genes: SLUG_13950 or SLUG_13960
   KEGG R07599

4. R07600 (MNXR60444_i), EC 1.2.4.4
   H(+) + [Dihydrolipoyllysine-residue (2-methylpropanoyl)transferase] S-(2-methylpropanoyl)dihydrolipoyllysine + Thiamine diphosphate <-> 2-Methyl-1-hydroxypropyl-TPP + Enzyme N6-(lipoyl)lysine  (intracellular)
   Genes: SLUG_13950 or SLUG_13960
   KEGG R07600

5. enzyme N6-(dihydrolipoyl)lysine:NAD+ oxidoreductase (MNXR60456_i), EC 1.8.1.4
   H(+) + NADH(2-) + Enzyme N6-(lipoyl)lysine <-> dihydrolipoylprotein + NAD(+)  (intracellular)
   Genes: SLUG_02280 or SLUG_13940 or SLUG_17740 or SLUG_15030 or SLUG_15040 or SLUG_16060 or SLUG_16070 or SLUG_13950 or SLUG_13960 or SLUG_13970 or SLUG_02290 or SLUG_02300 or SLUG_02310 or SLUG_17750 or SLUG_17760 or SLUG_17770
   KEGG R07618

6. (S)-2-methylbutanoyl-CoA:enzyme N6-(dihydrolipoyl)lysine S-(2-methylbutanoyl)transferase (MNXR59455_i), EC 2.3.1.168
   dihydrolipoylprotein + 2-methylbutanoyl-CoA <-> CoA + [Dihydrolipoyllysine-residue (2-methylpropanoyl)transferase] S-(2-methylbutanoyl)dihydrolipoyllysine  (intracellular)
   Genes: SLUG_13970 or SLUG_02280 or SLUG_13940 or SLUG_13950 or SLUG_13960 or SLUG_17740
   KEGG R03174

7. R07604 (MNXR60448_i), EC 1.2.4.4
   H(+) + [Dihydrolipoyllysine-residue (2-methylpropanoyl)transferase] S-(2-methylbutanoyl)dihydrolipoyllysine + Thiamine diphosphate <-> 2-Methyl-1-hydroxybutyl-TPP + Enzyme N6-(lipoyl)lysine  (intracellular)
   Genes: SLUG_13950 or SLUG_13960 or SLUG_02280 or SLUG_13940 or SLUG_13970 or SLUG_17740
   KEGG R07604

8. R07603 (MNXR60447_i), EC 1.2.4.4
   2 H(+) + (S)-3-methyl-2-oxovalerate + Thiamine diphosphate <-> CO(2) + 2-Methyl-1-hydroxybutyl-TPP  (intracellular)
   Genes: SLUG_13950 or SLUG_13960 or SLUG_02280 or SLUG_13940 or SLUG_13970 or SLUG_17740
   KEGG R07603

9. R07601 (MNXR60445_i), EC 1.2.4.4
   2 H(+) + 4-methyl-2-oxopentanoate + Thiamine diphosphate <-> CO(2) + 3-Methyl-1-hydroxybutyl-TPP  (intracellular)
   Genes: SLUG_13950 or SLUG_13960
   KEGG R07601

10. R07602 (MNXR60446_i), EC 1.2.4.4
   H(+) + [Dihydrolipoyllysine-residue (2-methylpropanoyl)transferase] S-(3-methylbutanoyl)dihydrolipoyllysine + Thiamine diphosphate <-> 3-Methyl-1-hydroxybutyl-TPP + Enzyme N6-(lipoyl)lysine  (intracellular)
   Genes: SLUG_13950 or SLUG_13960
   KEGG R07602

11. 2-methylpropanoyl-CoA:enzyme N6-(dihydrolipoyl)lysine S-(2-methylpropanoyl)transferase (MNXR15106_i), EC 2.3.1.168
   dihydrolipoylprotein + isobutyryl-CoA <-> CoA + [Dihydrolipoyllysine-residue (2-methylpropanoyl)transferase] S-(2-methylpropanoyl)dihydrolipoyllysine  (intracellular)
   Genes: SLUG_13970
   KEGG R02662

12. 3-methylbutanoyl-CoA:enzyme N6-(dihydrolipoyl)lysine S-(3-methylbutanoyl)transferase (MNXR15557_i), EC 2.3.1.168
   dihydrolipoylprotein + isovaleryl-CoA <-> CoA + [Dihydrolipoyllysine-residue (2-methylpropanoyl)transferase] S-(3-methylbutanoyl)dihydrolipoyllysine  (intracellular)
   Genes: SLUG_13970
   KEGG R04097

13. L-leucine:NAD+ oxidoreductase (deaminating) (MNXR5732_i), EC 1.4.1.9
   H(+) + NADH(2-) + NH4(+) + 4-methyl-2-oxopentanoate <-> L-leucine zwitterion + H2O + NAD(+)  (intracellular)
   Genes: SLUG_22510
   KEGG R01088

14. L-Leucine:2-oxoglutarate aminotransferase (MNXR31792_i), EC 2.6.1.42, 2.6.1.6, 2.6.1.67
   4-methyl-2-oxopentanoate + L-glutamate <-> L-leucine zwitterion + 2-oxoglutarate  (intracellular)
   Genes: SLUG_22510
   KEGG R01090

15. L-Valine:2-oxoglutarate aminotransferase (MNXR32586_i), EC 2.6.1.42, 2.6.1.6
   3-methyl-2-oxobutanoate + L-glutamate <-> L-valine zwitterion + 2-oxoglutarate  (intracellular)
   Genes: SLUG_22510
   KEGG R01214

16. L-Isoleucine:2-oxoglutarate aminotransferase (MNXR31743_i), EC 2.6.1.42, 2.6.1.67
   2-oxoglutarate + L-isoleucine zwitterion <-> (S)-3-methyl-2-oxovalerate + L-glutamate  (intracellular)
   Genes: SLUG_22510
   KEGG R02199

17. L-Isoleucine:oxygen oxidoreductase (deaminating) (MNXR5949_i), EC 1.4.3.2
   H2O + L-isoleucine zwitterion + dioxygen <-> NH4(+) + hydrogen peroxide + (S)-3-methyl-2-oxovalerate  (intracellular)
   Genes: SLUG_22510
   KEGG R02197

18. L-Valine:NAD+ oxidoreductase(deaminating) (MNXR14818_i), EC 1.4.1.23, 1.4.1.9
   H(+) + NADH(2-) + NH4(+) + 3-methyl-2-oxobutanoate <-> L-valine zwitterion + H2O + NAD(+)  (intracellular)
   Genes: SLUG_22510
   KEGG R01434